Path2Models BMID000000141483: Lipoic acid metabolism
Organism: Streptococcus pyogenes serotype M12 (strain MGAS2096)
2 reactions and 5 genes.
The model assigns no subsystems; reactions are grouped by the KEGG pathway of their KEGG reaction, so a group may be only a fragment of its pathway. Arrows are two-way because the pipeline did not curate directions.

1. R07771 (MNXR60509_i), EC 2.7.7.63
   AMP + a [lipoyl-carrier protein] N6-lipoyl-L-lysine <=> lipoyl-AMP(1-) + apoprotein  (intracellular)
   Genes: MGAS2096_Spy0832 or MGAS2096_Spy0987

2. ATP:lipoate adenylyltransferase (MNXR8719_i), EC 2.7.7.63
   H(+) + lipoate + ATP <=> diphosphate(3-) + lipoyl-AMP(1-)  (intracellular)
   Genes: MGAS2096_Spy0832 or MGAS2096_Spy0987 or MetaCyc_GH2N_888_MONOMER or MetaCyc_GH2N_1043_MONOMER or MetaCyc_GH2N_1049_MONOMER

Genes: MGAS2096_Spy0832, MGAS2096_Spy0987, MetaCyc_GH2N_888_MONOMER, MetaCyc_GH2N_1043_MONOMER, MetaCyc_GH2N_1049_MONOMER